One subsystem of NFructModel (HelgeMonsson/MasterThesis), a genome-scale metabolic model of Escherichia coli str. K-12 substr. MG1655: 10 reactions and 9 genes.
The model file names no subsystems; reactions are grouped by the subsystem or pathway that their identifiers have in BiGG, VMH, KEGG or MetaCyc, so a group may be only a fragment of its pathway.

- ATP + Alpha-D-Ribose 5-phosphate <-> AMP + H+ + 5-Phospho-alpha-D-ribose 1-diphosphate in the cytosol. Phosphoribosylpyrophosphate synthetase (EC 2.7.6.1), encoded by prs [b1207].
- ATP + 5-Phospho-alpha-D-ribose 1-diphosphate -> Diphosphate + 1-(5-Phosphoribosyl)-ATP in the cytosol. ATP phosphoribosyltransferase (EC 2.4.2.17), encoded by hisG [b2019].
- H2O + 1-(5-Phosphoribosyl)-ATP -> H+ + Diphosphate + 1-(5-Phosphoribosyl)-AMP in the cytosol. Phosphoribosyl-ATP pyrophosphatase (EC 3.6.1.31), encoded by hisI [b2026].
- H2O + 1-(5-Phosphoribosyl)-AMP -> 1-(5-Phosphoribosyl)-5-[(5-phosphoribosylamino)methylideneamino]imidazole-4-carboxamide in the cytosol. Phosphoribosyl-AMP cyclohydrolase (EC 3.5.4.19), encoded by hisI [b2026].
- 1-(5-Phosphoribosyl)-5-[(5-phosphoribosylamino)methylideneamino]imidazole-4-carboxamide <-> 5-[(5-phospho-1-deoxyribulos-1-ylamino)methylideneamino]-1-(5-phosphoribosyl)imidazole-4-carboxamide in the cytosol. 1-(5-phosphoribosyl)-5-[(5-phosphoribosylamino)methylideneamino)imidazole-4-carboxamide isomerase (EC 5.3.1.16), encoded by hisA [b2024].
- L-Glutamine + 5-[(5-phospho-1-deoxyribulos-1-ylamino)methylideneamino]-1-(5-phosphoribosyl)imidazole-4-carboxamide -> 5-Amino-1-(5-Phospho-D-ribosyl)imidazole-4-carboxamide + D-erythro-1-(Imidazol-4-yl)glycerol 3-phosphate + L-Glutamate + H+ in the cytosol. Imidazole-glycerol-3-phosphate synthase (EC 2.4.2.-, 4.1.3.-, 4.3.2.), encoded by hisH [b2023] and hisF [b2025].
- D-erythro-1-(Imidazol-4-yl)glycerol 3-phosphate -> H2O + 3-(Imidazol-4-yl)-2-oxopropyl phosphate in the cytosol. Imidazoleglycerol-phosphate dehydratase (EC 4.2.1.19), encoded by hisB [b2022].
- L-Glutamate + 3-(Imidazol-4-yl)-2-oxopropyl phosphate -> 2-Oxoglutarate + L-Histidinol phosphate in the cytosol. Histidinol-phosphate transaminase (EC 2.6.1.9), encoded by hisC [b2021].
- H2O + L-Histidinol phosphate -> L-Histidinol + Phosphate in the cytosol. Histidinol-phosphatase (EC 3.1.3.15), encoded by hisB [b2022].
- H2O + L-Histidinol + 2 NAD+ -> 3 H+ + L-Histidine + 2 NADH in the cytosol. Histidinol dehydrogenase (EC 1.1.1.23), encoded by hisD [b2020].

Genes: hisG, hisD, hisB, hisC, hisH, hisF, hisI, hisA, prs

Subsystem: Histidine metabolism